Cardiolipin Biosynthesis CL(a-13:0/14:0/18:0/18:0) (SMP0309336)

Organism: Mus musculus
Category: Metabolite Pathway / Metabolic

Summary:
Cardiolipin (CL) is an important component of the inner mitochondrial membrane where it constitutes about 20% of the total lipid composition. It is essential for the optimal function of numerous enzymes that are involved in mitochondrial energy metabolism (Wikipedia). Cardiolipin biosynthesis occurs mainly in the mitochondria, but there also exists an alternative synthesis route for CDP-diacylglycerol that takes place in the endoplasmic reticulum. This second route may supplement this pathway. All membrane-localized enzymes are coloured dark green in the image. First, dihydroxyacetone phosphate (or glycerone phosphate) from glycolysis is used by the cytosolic enzyme glycerol-3-phosphate dehydrogenase [NAD(+)] to synthesize sn-glycerol 3-phosphate. Second, the mitochondrial outer membrane enzyme glycerol-3-phosphate acyltransferase esterifies an acyl-group to the sn-1 position of sn-glycerol 3-phosphate to form 1-acyl-sn-glycerol 3-phosphate (lysophosphatidic acid or LPA). Third, the enzyme 1-acyl-sn-glycerol-3-phosphate acyltransferase converts LPA into phosphatidic acid (PA or 1,2-diacyl-sn-glycerol 3-phosphate) by esterifying an acyl-group to the sn-2 position of the glycerol backbone. PA is then transferred to the inner mitochondrial membrane to continue cardiolipin synthesis. Fourth, magnesium-dependent phosphatidate cytidylyltransferase catalyzes the conversion of PA into CDP-diacylglycerol. Fifth, CDP-diacylglycerol--glycerol-3-phosphate 3-phosphatidyltransferase synthesizes phosphatidylglycerophosphate (PGP). Sixth, phosphatidylglycerophosphatase and protein-tyrosine phosphatase dephosphorylates PGP to form phosphatidylglycerol (PG). Last, cardiolipin synthase catalyzes the synthesis of cardiolipin by transferring a phosphatidyl group from a second CDP-diacylglycerol to PG. It requires a divalent metal cation cofactor.

Reactions among these elements:
1. Dihydroxyacetone phosphate + NADH => Glycerol 3-phosphate + NAD; enzyme: Glycerol-3-phosphate dehydrogenase [NAD(+)], cytoplasmic (Gpd1)
2. Anteisotridecanoyl-CoA + Glycerol 3-phosphate => Coenzyme A + LysoPA(a-13:0/0:0); enzyme: Glycerol-3-phosphate acyltransferase

Proteins:
Glycerol-3-phosphate dehydrogenase [NAD(+)], cytoplasmic (Gpd1, P13707); 1-Acyl-sn-glycerol-3-phosphate acyltransferase epsilon (Agpat5, Q9D1E8); Phosphatidate cytidylyltransferase 2 (Cds2, Q99L43); CDP-diacylglycerol--glycerol-3-phosphate 3-phosphatidyltransferase, mitochondrial (Pgs1, Q8BHF7); Phosphatidylglycerophosphatase and protein-tyrosine phosphatase 1 (Ptpmt1, Q66GT5)

Metabolites:
Anteisotridecanoyl-CoA; CDP-DG(18:0/18:0); Cytidine monophosphate; Cytidine triphosphate; Dihydroxyacetone phosphate; Glycerol 3-phosphate; LysoPA(a-13:0/0:0); NAD; NADH; PG(16:0/16:0); Tetradecanoyl-CoA 

References:
PMID 3027100, PMID 3755721, PMID 3015943, PMID 1721057, PMID 16682971, PMID 16141072